Glutathione metabolism in Staphylococcus aureus subsp aureus CGS01
Subsystem of AGORA2 Staphylococcus aureus subsp aureus CGS01, a genome-scale metabolic model of Staphylococcus aureus subsp aureus CGS01, version 2.01. It holds 6 reactions and 4 genes.

1. (5-Glutamyl)-peptide:amino-acid 5-glutamyltransferase (5GLUP5T1), EC 2.3.2.2
   L-3-Cyanoalanine + L-glutamate + proton <=> gamma-Glutamyl-beta-cyanoalanine + Water  (cytosol)
   Genes: CGSSA01_RS18045
   MetaNetX MNXR74185

2. (5-Glutamyl)-peptide:amino-acid 5-glutamyltransferase (5GLUP5T2), EC 2.3.2.2
   L-3-Cyanoalanine + L-glutamate + 2 proton => gamma-Glutamyl-3-aminopropiononitrile + Carbon dioxide + Water  (cytosol)
   Genes: CGSSA01_RS18045
   MetaNetX MNXR79647

3. Alanyl Aminopeptidase (Cys-Gly) (AMPTASECG), EC 3.4.11.1, 3.4.11.2, 3.4.11.23, 3.4.13.-, 3.4.13.18
   L-cysteinylglycine + Water => L-cysteine + Glycine  (cytosol)
   Genes: CGSSA01_RS28975 or CGSSA01_RS23115 or CGSSA01_RS16620
   Rhea 28786; KEGG R00899; MetaNetX MNXR95828

4. Gamma-Glutamylcysteine Synthetase (GLUCYS), EC 6.3.2.2
   ATP + L-cysteine + L-glutamate => ADP + gamma-L-Glutamyl-L-cysteine + proton + hydrogenphosphate  (cytosol)
   Rhea 13288; KEGG R00894; MetaNetX MNXR100074

5. Glutathione Synthetase (GTHS), EC 6.3.2.3
   ATP + gamma-L-Glutamyl-L-cysteine + Glycine => ADP + Reduced glutathione + proton + hydrogenphosphate  (cytosol)
   Rhea 13560; KEGG R00497; MetaNetX MNXR100450

6. Gamma-glutamyltransferase (GGTA), EC 2.3.2.2
   L-cysteinylglycine + L-glutamate => Reduced glutathione + Water  (cytosol)
   Genes: CGSSA01_RS18045
   MetaNetX MNXR31648

Genes: CGSSA01_RS18045, CGSSA01_RS28975, CGSSA01_RS23115, CGSSA01_RS16620